MUC-GLYCAN DEG in an organism or community that the file does not name
Subsystem of A_muciniphila_BAA835 (cumbof/muODE), a genome-scale metabolic model of an organism or community that the file does not name. It holds 76 reactions and 21 genes.

- H2O + Chitobiose -> 2 N-Acetyl-D-glucosamine in the cytosol. chitobiose N-acetylglucosaminohydrolase (EC 3.2.1.52), encoded by NC_010655_1_1036 or NC_010655_1_1674 or NC_010655_1_2025 or NC_010655_1_2026 or NC_010655_1_2146 or NC_010655_1_2158 or NC_010655_1_372 or NC_010655_1_871.
- H2O + Galactosylglycerol -> Glycerol + Galactose in the cytosol. Galactosylglycerol galactohydrolase (EC 3.2.1.22), encoded by NC_010655_1_1420 or NC_010655_1_1465 or NC_010655_1_483 or NC_010655_1_858.
- H2O + Galactinol -> Galactose + L-Inositol in the cytosol. 3-O-alpha-D-Galactosyl-1D-myo-inositol galactohydrolase (EC 3.2.1.22), encoded by NC_010655_1_1420 or NC_010655_1_1465 or NC_010655_1_483 or NC_010655_1_858.
- H2O + Epimelibiose -> Galactose + D-Mannose in the cytosol. Epimelibiose galactohydrolase (EC 3.2.1.22), encoded by NC_010655_1_1420 or NC_010655_1_1465 or NC_010655_1_483 or NC_010655_1_858.
- H2O + Lactose-6-phosphate -> Phosphate + LACT in the cytosol. glycosyl hydrolase family 35 protein (EC 3.2.1.23), encoded by NC_010655_1_1671 or NC_010655_1_1693 or NC_010655_1_292 or NC_010655_1_542 or NC_010655_1_775 or NC_010655_1_828.
- H2O + LACT -> D-Glucose + Galactose in the cytosol. Lactose galactohydrolase (EC 3.2.1.108), encoded by NC_010655_1_1671 or NC_010655_1_1693 or NC_010655_1_292 or NC_010655_1_542 or NC_010655_1_775 or NC_010655_1_828.
- H2O + LACT -> Galactose + ALPHA-D-GLUCOSE in the cytosol. Lactose galactohydrolase (EC 3.2.1.108), encoded by NC_010655_1_1671 or NC_010655_1_1693 or NC_010655_1_292 or NC_010655_1_542 or NC_010655_1_775 or NC_010655_1_828.
- H2O + Melibiitol -> Galactose + Sorbitol in the cytosol. Melibiitol galactohydrolase (EC 3.2.1.22), encoded by NC_010655_1_1420 or NC_010655_1_1465 or NC_010655_1_483 or NC_010655_1_858.
- H2O + D-Galactosyl-D-galactosyl-D-glucosyl-N-acylsphingosine -> Galactose + LacCer in the cytosol. D-Galactosyl-D-galactosyl-D-glucosyl-N-acylsphingosine (EC 3.2.1.22), encoded by NC_010655_1_1420 or NC_010655_1_1465 or NC_010655_1_483 or NC_010655_1_858.
- H2O + LacCer -> beta D-Galactose + Glucocerebroside in the cytosol. beta-D-Galactosyl-1,4-beta-D-glucosylceramide galactohydrolase (EC 3.2.1.23), encoded by NC_010655_1_1671 or NC_010655_1_1693 or NC_010655_1_292 or NC_010655_1_542 or NC_010655_1_775 or NC_010655_1_828.
- H2O + LacCer -> Galactose + Glucocerebroside in the cytosol. beta-D-Galactosyl-1,4-beta-D-glucosylceramide galactohydrolase (EC 3.2.1.23), encoded by NC_010655_1_1671 or NC_010655_1_1693 or NC_010655_1_292 or NC_010655_1_542 or NC_010655_1_775 or NC_010655_1_828.
- H2O + LacCer -> Glucocerebroside + alpha-D-Galactose in the cytosol. R06099 (EC 3.2.1.23), encoded by NC_010655_1_1671 or NC_010655_1_1693 or NC_010655_1_292 or NC_010655_1_542 or NC_010655_1_775 or NC_010655_1_828.
- H2O + Stachyose -> Galactose + Melitose in the cytosol. a-galactosidase (stachyose) (EC 3.2.1.22), encoded by NC_010655_1_1420 or NC_010655_1_1465 or NC_010655_1_483 or NC_010655_1_858.
- H2O + Melitose -> Sucrose + Galactose in the cytosol. Raffinose galactohydrolase (EC 3.2.1.22), encoded by NC_010655_1_1420 or NC_010655_1_1465 or NC_010655_1_483 or NC_010655_1_858.
- H2O + Melitose -> Sucrose + beta D-Galactose in the cytosol. Raffinose galactohydrolase (EC 3.2.1.22), encoded by NC_010655_1_1420 or NC_010655_1_1465 or NC_010655_1_483 or NC_010655_1_858.
- H2O + Melitose -> Sucrose + alpha-D-Galactose in the cytosol. Raffinose galactohydrolase (EC 3.2.1.22), encoded by NC_010655_1_1420 or NC_010655_1_1465 or NC_010655_1_483 or NC_010655_1_858.
- H2O + GM4 -> Neu5Ac + Cerebroside in the cytosol. Acylneuraminyl hydrolase (EC 3.2.1.18), encoded by NC_010655_1_1846.
- H2O + Digalactosylceramide <-> Cerebroside + Galactose in the cytosol. alpha-galactosidase, putative / melibiase, putative / alpha-D-galactoside galactohydrolase, putative (EC 3.2.1.22), encoded by NC_010655_1_1420 or NC_010655_1_1465 or NC_010655_1_483 or NC_010655_1_858.
- H2O + DGDG <-> Galactose + MGDG in the cytosol. alpha-galactosidase, putative / melibiase, putative / alpha-D-galactoside galactohydrolase, putative (EC 3.2.1.22), encoded by NC_010655_1_1420 or NC_010655_1_1465 or NC_010655_1_483 or NC_010655_1_858.
- H2O + GM1 <-> Galactose + GM2 in the cytosol. glycosyl hydrolase family 35 protein (EC 3.2.1.23), encoded by NC_010655_1_1671 or NC_010655_1_1693 or NC_010655_1_292 or NC_010655_1_542 or NC_010655_1_775 or NC_010655_1_828.
- H2O + GM2 -> N-Acetyl-D-chondrosamine + GM3 in the cytosol. N-Acetyl-D-galactosaminyl-(N-acetylneuraminyl)-D-galactosyl-D- glucosylceramide N-acetylhexosaminohydrolase (EC 3.2.1.52), encoded by NC_010655_1_1036 or NC_010655_1_1674 or NC_010655_1_2025 or NC_010655_1_2026 or NC_010655_1_2146 or NC_010655_1_2158 or NC_010655_1_372 or NC_010655_1_871.
- H2O + GM3 -> Neu5Ac + LacCer in the cytosol. rxn06394 (EC 3.2.1.18), encoded by NC_010655_1_1846.
- H2O + GM3 -> LacCer + 5-acetamido-3,5-dideoxy-D-glycero-alpha-D-galacto-non-2-ulopyranosonate in the cytosol. R03491 (EC 3.2.1.18), encoded by NC_010655_1_1846.
- H2O + GM3 -> LacCer + 5-acetamido-3,5-dideoxy-D-glycero-beta-D-galacto-non-2-ulopyranosonate in the cytosol. R03491 (EC 3.2.1.18), encoded by NC_010655_1_1846.
- H2O + GM2 -> Neu5Ac + GA2 in the cytosol. rxn06752 (EC 3.2.1.18), encoded by NC_010655_1_1846.
- H2O + GA2 -> LacCer + N-Acetyl-D-chondrosamine in the cytosol. beta-D-Galactosyl-1,4-beta-D-glucosylceramide N-acetylhexosaminohydrolase (EC 3.2.1.52), encoded by NC_010655_1_1036 or NC_010655_1_1674 or NC_010655_1_2025 or NC_010655_1_2026 or NC_010655_1_2146 or NC_010655_1_2158 or NC_010655_1_372 or NC_010655_1_871.
- H2O + GA2 -> LacCer + N-Acetyl-beta-D-galactosamine in the cytosol. beta-D-Galactosyl-1,4-beta-D-glucosylceramide N-acetylhexosaminohydrolase (EC 3.2.1.52), encoded by NC_010655_1_1036 or NC_010655_1_1674 or NC_010655_1_2025 or NC_010655_1_2026 or NC_010655_1_2146 or NC_010655_1_2158 or NC_010655_1_372 or NC_010655_1_871.
- H2O + GM2 -> GM3 + N-Acetyl-beta-D-galactosamine in the cytosol. N-Acetyl-D-galactosaminyl-(N-acetylneuraminyl)-D-galactosyl-D- glucosylceramide N-acetylhexosaminohydrolase (EC 3.2.1.52), encoded by NC_010655_1_1036 or NC_010655_1_1674 or NC_010655_1_2025 or NC_010655_1_2026 or NC_010655_1_2146 or NC_010655_1_2158 or NC_010655_1_372 or NC_010655_1_871.
- H2O + GM2 -> GA2 + 5-acetamido-3,5-dideoxy-D-glycero-alpha-D-galacto-non-2-ulopyranosonate in the cytosol. R04634 (EC 3.2.1.18), encoded by NC_010655_1_1846.
- H2O + GM2 -> GA2 + 5-acetamido-3,5-dideoxy-D-glycero-beta-D-galacto-non-2-ulopyranosonate in the cytosol. R04634 (EC 3.2.1.18), encoded by NC_010655_1_1846.
- H2O + Globoside -> N-Acetyl-D-chondrosamine + Trihexosylceramide in the cytosol. Trihexosylceramide N-acetylhexosaminohydrolase (EC 3.2.1.52), encoded by NC_010655_1_1036 or NC_010655_1_1674 or NC_010655_1_2025 or NC_010655_1_2026 or NC_010655_1_2146 or NC_010655_1_2158 or NC_010655_1_372 or NC_010655_1_871.
- H2O + 3-Ketolactose -> beta-D-Glucose + 3-Keto-beta-D-galactose in the cytosol. 3-Ketolactose galactohydrolase (EC 3.2.1.23), encoded by NC_010655_1_1671 or NC_010655_1_1693 or NC_010655_1_292 or NC_010655_1_542 or NC_010655_1_775 or NC_010655_1_828.
- H2O + GA1 -> Galactose + GA2 in the cytosol. Gal-beta1->3GalNAc-beta1->4Gal-beta1->4Glc-beta1->1'Cer galactohydrolase (EC 3.2.1.23), encoded by NC_010655_1_1671 or NC_010655_1_1693 or NC_010655_1_292 or NC_010655_1_542 or NC_010655_1_775 or NC_010655_1_828.
- H2O + GQ1 -> Neu5Ac + GT1b in the cytosol. Acylneuraminyl hydrolase (EC 3.2.1.18), encoded by NC_010655_1_1846.
- H2O + GT1b -> Neu5Ac + GD1b in the cytosol. rxn03467 (EC 3.2.1.18), encoded by NC_010655_1_1846.
- H2O + GT1b -> GD1b + 5-acetamido-3,5-dideoxy-D-glycero-alpha-D-galacto-non-2-ulopyranosonate in the cytosol. R05117 (EC 3.2.1.18), encoded by NC_010655_1_1846.
- H2O + GT1b -> GD1b + 5-acetamido-3,5-dideoxy-D-glycero-beta-D-galacto-non-2-ulopyranosonate in the cytosol. R05117 (EC 3.2.1.18), encoded by NC_010655_1_1846.
- H2O + Manninotriose -> Galactose + Melibiose in the cytosol. rxn03838 (EC 3.2.1.22), encoded by NC_010655_1_1420 or NC_010655_1_1465 or NC_010655_1_483 or NC_010655_1_858.
- H2O + Melibiose -> D-Glucose + Galactose in the cytosol. melibiose galactohydrolase (EC 3.2.1.22), encoded by NC_010655_1_1420 or NC_010655_1_1465 or NC_010655_1_483 or NC_010655_1_858.
- H2O + Melibiose -> beta-D-Glucose + alpha-D-Galactose in the cytosol. alpha-D-galactosidase (EC 3.2.1.22), encoded by NC_010655_1_1420 or NC_010655_1_1465 or NC_010655_1_483 or NC_010655_1_858.
- H2O + Melibiose -> ALPHA-D-GLUCOSE + alpha-D-Galactose in the cytosol. melibiose galactohydrolase (EC 3.2.1.22), encoded by NC_010655_1_1420 or NC_010655_1_1465 or NC_010655_1_483 or NC_010655_1_858.
- H2O + GD1a -> Neu5Ac + GM1 in the cytosol. rxn06760 (EC 3.2.1.18), encoded by NC_010655_1_1846.
- H2O + GM1 -> Galactose + GM2 in the cytosol. D-Galactosyl-N-acetyl-D-galactosaminyl-(N-acetylneuraminyl)-D- galactosyl-D-glucosylceramide galactohydrolase (EC 3.2.1.23), encoded by NC_010655_1_1671 or NC_010655_1_1693 or NC_010655_1_292 or NC_010655_1_542 or NC_010655_1_775 or NC_010655_1_828.
- H2O + GM1 -> beta D-Galactose + GM2 in the cytosol. D-Galactosyl-N-acetyl-D-galactosaminyl-(N-acetylneuraminyl)-D- galactosyl-D-glucosylceramide galactohydrolase (EC 3.2.1.23), encoded by NC_010655_1_1671 or NC_010655_1_1693 or NC_010655_1_292 or NC_010655_1_542 or NC_010655_1_775 or NC_010655_1_828.
- H2O + GM1 -> GM2 + alpha-D-Galactose in the cytosol. D-Galactosyl-N-acetyl-D-galactosaminyl-(N-acetylneuraminyl)-D- galactosyl-D-glucosylceramide galactohydrolase (EC 3.2.1.23), encoded by NC_010655_1_1671 or NC_010655_1_1693 or NC_010655_1_292 or NC_010655_1_542 or NC_010655_1_775 or NC_010655_1_828.
- H2O + Digalactosylceramide -> Galactose + Cerebroside in the cytosol. Digalactosylceramide galactohydrolase (EC 3.2.1.22), encoded by NC_010655_1_1420 or NC_010655_1_1465 or NC_010655_1_483 or NC_010655_1_858.
- H2O + DGDG -> Galactose + MGDG in the cytosol. Digalactosyl-diacylglycerol galactohydrolase (EC 3.2.1.22), encoded by NC_010655_1_1420 or NC_010655_1_1465 or NC_010655_1_483 or NC_010655_1_858.
- H2O + Chitobiose -> 2 N-Acetyl-beta-D-glucosamine in the cytosol. chitobiose N-acetylglucosaminohydrolase (EC 3.2.1.52), encoded by NC_010655_1_1036 or NC_010655_1_1674 or NC_010655_1_2025 or NC_010655_1_2026 or NC_010655_1_2146 or NC_010655_1_2158 or NC_010655_1_372 or NC_010655_1_871.
- H2O + Galactosylglycerol -> Glycerol + beta D-Galactose in the cytosol. Galactosylglycerol galactohydrolase (EC 3.2.1.22), encoded by NC_010655_1_1420 or NC_010655_1_1465 or NC_010655_1_483 or NC_010655_1_858.
- H2O + Galactosylglycerol -> Glycerol + alpha-D-Galactose in the cytosol. Galactosylglycerol galactohydrolase (EC 3.2.1.22), encoded by NC_010655_1_1420 or NC_010655_1_1465 or NC_010655_1_483 or NC_010655_1_858.
- H2O + Galactinol -> L-Inositol + beta D-Galactose in the cytosol. 1-alpha-D-Galactosyl-myo-inositol galactohydrolase (EC 3.2.1.22), encoded by NC_010655_1_1420 or NC_010655_1_1465 or NC_010655_1_483 or NC_010655_1_858.
- H2O + Galactinol -> L-Inositol + alpha-D-Galactose in the cytosol. 1-alpha-D-Galactosyl-myo-inositol galactohydrolase (EC 3.2.1.22), encoded by NC_010655_1_1420 or NC_010655_1_1465 or NC_010655_1_483 or NC_010655_1_858.
- H2O + Epimelibiose -> alpha-D-Galactose + ALPHA-D-MANNOSE in the cytosol. Epimelibiose galactohydrolase (EC 3.2.1.22), encoded by NC_010655_1_1420 or NC_010655_1_1465 or NC_010655_1_483 or NC_010655_1_858.
- H2O + Melibiitol -> Sorbitol + beta D-Galactose in the cytosol. Melibiitol galactohydrolase (EC 3.2.1.22), encoded by NC_010655_1_1420 or NC_010655_1_1465 or NC_010655_1_483 or NC_010655_1_858.
- H2O + Melibiitol -> Sorbitol + alpha-D-Galactose in the cytosol. Melibiitol galactohydrolase (EC 3.2.1.22), encoded by NC_010655_1_1420 or NC_010655_1_1465 or NC_010655_1_483 or NC_010655_1_858.
- H2O + Stachyose -> Melitose + beta D-Galactose in the cytosol. R03634 (EC 3.2.1.22), encoded by NC_010655_1_1420 or NC_010655_1_1465 or NC_010655_1_483 or NC_010655_1_858.
- H2O + Stachyose -> Melitose + alpha-D-Galactose in the cytosol. R03634 (EC 3.2.1.22), encoded by NC_010655_1_1420 or NC_010655_1_1465 or NC_010655_1_483 or NC_010655_1_858.
- H2O + GM4 -> Cerebroside + 5-acetamido-3,5-dideoxy-D-glycero-alpha-D-galacto-non-2-ulopyranosonate in the cytosol. Acylneuraminyl hydrolase (EC 3.2.1.18), encoded by NC_010655_1_1846.
- H2O + GM4 -> Cerebroside + 5-acetamido-3,5-dideoxy-D-glycero-beta-D-galacto-non-2-ulopyranosonate in the cytosol. Acylneuraminyl hydrolase (EC 3.2.1.18), encoded by NC_010655_1_1846.
- H2O + Digalactosylceramide -> beta D-Galactose + Cerebroside in the cytosol. Digalactosylceramide galactohydrolase (EC 3.2.1.22), encoded by NC_010655_1_1420 or NC_010655_1_1465 or NC_010655_1_483 or NC_010655_1_858.
- H2O + Digalactosylceramide -> Cerebroside + alpha-D-Galactose in the cytosol. Digalactosylceramide galactohydrolase (EC 3.2.1.22), encoded by NC_010655_1_1420 or NC_010655_1_1465 or NC_010655_1_483 or NC_010655_1_858.
- H2O + Globoside -> Trihexosylceramide + N-Acetyl-beta-D-galactosamine in the cytosol. Trihexosylceramide N-acetylhexosaminohydrolase (EC 3.2.1.52), encoded by NC_010655_1_1036 or NC_010655_1_1674 or NC_010655_1_2025 or NC_010655_1_2026 or NC_010655_1_2146 or NC_010655_1_2158 or NC_010655_1_372 or NC_010655_1_871.
- H2O + 2,3-Di-O-acyl-1-O-(6-O-alpha-D-galactosyl-beta-D-galactosyl)-D- glycerol -> beta D-Galactose + MGDG in the cytosol. Digalactosyl-diacylglycerol galactohydrolase (EC 3.2.1.22), encoded by NC_010655_1_1420 or NC_010655_1_1465 or NC_010655_1_483 or NC_010655_1_858.
- H2O + 2,3-Di-O-acyl-1-O-(6-O-alpha-D-galactosyl-beta-D-galactosyl)-D- glycerol -> MGDG + alpha-D-Galactose in the cytosol. Digalactosyl-diacylglycerol galactohydrolase (EC 3.2.1.22), encoded by NC_010655_1_1420 or NC_010655_1_1465 or NC_010655_1_483 or NC_010655_1_858.
- H2O + GD1a -> GM1 + 5-acetamido-3,5-dideoxy-D-glycero-alpha-D-galacto-non-2-ulopyranosonate in the cytosol. R04650 (EC 3.2.1.18), encoded by NC_010655_1_1846.
- H2O + GD1a -> GM1 + 5-acetamido-3,5-dideoxy-D-glycero-beta-D-galacto-non-2-ulopyranosonate in the cytosol. R04650 (EC 3.2.1.18), encoded by NC_010655_1_1846.
- H2O + GA1 -> beta D-Galactose + GA2 in the cytosol. Gal-beta1->3GalNAc-beta1->4Gal-beta1->4Glc-beta1->1'Cer galactohydrolase (EC 3.2.1.23), encoded by NC_010655_1_1671 or NC_010655_1_1693 or NC_010655_1_292 or NC_010655_1_542 or NC_010655_1_775 or NC_010655_1_828.
- H2O + GA1 -> GA2 + alpha-D-Galactose in the cytosol. Gal-beta1->3GalNAc-beta1->4Gal-beta1->4Glc-beta1->1'Cer galactohydrolase (EC 3.2.1.23), encoded by NC_010655_1_1671 or NC_010655_1_1693 or NC_010655_1_292 or NC_010655_1_542 or NC_010655_1_775 or NC_010655_1_828.
- H2O + GQ1 -> GT1b + 5-acetamido-3,5-dideoxy-D-glycero-alpha-D-galacto-non-2-ulopyranosonate in the cytosol. Acylneuraminyl hydrolase (EC 3.2.1.18), encoded by NC_010655_1_1846.
- H2O + GQ1 -> GT1b + 5-acetamido-3,5-dideoxy-D-glycero-beta-D-galacto-non-2-ulopyranosonate in the cytosol. Acylneuraminyl hydrolase (EC 3.2.1.18), encoded by NC_010655_1_1846.
- H2O + Manninotriose -> Melibiose + alpha-D-Galactose in the cytosol. R05549 (EC 3.2.1.22), encoded by NC_010655_1_1420 or NC_010655_1_1465 or NC_010655_1_483 or NC_010655_1_858.
- H2O + N-Acetyl-beta-D-glucosaminyl-1,6-(N-acetyl-beta-D-glucosaminyl-1,3)- N-acetyl-D-galactosaminyl-R -> N-Acetyl-beta-D-glucosaminyl-1,3-N-acetyl-D-galactosaminyl-R + N-Acetyl-D-glucosamine in the extracellular space. N-acetylglucosaminidase, extracellular (EC 3.2.1.49), encoded by NC_010655_1_17 or NC_010655_1_923.
- H2O + N-Acetyl-beta-D-glucosaminyl-1,3-N-acetyl-D-galactosaminyl-R -> N-Acetyl-D-glucosamine + -[GalNAc(alpha1->O)]Ser- in the extracellular space. N-acetylglucosaminidase, extracellular (EC 3.2.1.49), encoded by NC_010655_1_17 or NC_010655_1_923.
- H2O + -[GalNAc(alpha1->O)]Ser- -> N-Acetyl-D-chondrosamine + Protein-Linked Serine Or Threonine Residue (O-Glycosylation Site)-e0 in the extracellular space. N-acetylglucosaminidase, extracellular (EC 3.2.1.49), encoded by NC_010655_1_17 or NC_010655_1_923.
- H2O + 3'-sialyllactose-c0 -> LACT + Neu5Ac in the cytosol. 3’-Sialyllactose hydrolase (EC 3.2.1.18), encoded by NC_010655_1_1846.
- H2O + 6'-sialyllactose-c0 -> LACT + Neu5Ac in the cytosol. 6’-Sialyllactose hydrolase (EC 3.2.1.18), encoded by NC_010655_1_1846.

Genes: NC_010655_1_1036, NC_010655_1_1674, NC_010655_1_2025, NC_010655_1_2026, NC_010655_1_2146, NC_010655_1_2158, NC_010655_1_372, NC_010655_1_871, NC_010655_1_1671, NC_010655_1_1693, NC_010655_1_292, NC_010655_1_542, NC_010655_1_775, NC_010655_1_828, NC_010655_1_1420, NC_010655_1_1465, NC_010655_1_483, NC_010655_1_858, NC_010655_1_1846, NC_010655_1_17, NC_010655_1_923